553174.6 (emmamglass/Bacterial_Pathogens_GENRE_Database), a genome-scale metabolic model of Prevotella melaninogenica ATCC 25845: subsystems with one or two reactions
The model file names no subsystems; reactions are grouped by the subsystem or pathway that their identifiers have in BiGG, VMH, KEGG or MetaCyc, so a group may be only a fragment of its pathway.
Identifiers like ada:A5CPEGH6_06590 are KEGG genes, often of other species, which seem to stand in for this genome's matching genes.

Penicillin and cephalosporin biosynthesis
1. Penicillin hydrolase (rxn07099_c), EC 3.5.2.6
   H2O + Penam <=> Penicilloic acid + H+  (cytosol)
   Genes: ada:A5CPEGH6_06590

lactose degradation II
1. 3-Ketolactose Hydrolase (rxn38162_c), EC 3.2.1.23
   3-Ketolactose + H2O <=> beta-D-Glucose + 3-Keto-beta-D-galactose  (cytosol)
   Genes: alus:STSP2_02529 or pmz:HMPREF0659_A6982 or pmz:HMPREF0659_A7183 or lrs:PX52LOC_03356 or pmz:HMPREF0659_A7262 or pmz:HMPREF0659_A6062

D-Alanine metabolism
1. ALAR (rxn38030_c), EC 5.1.1.1
   L-Alanine <=> D-Alanine  (cytosol)
   Genes: aps:CFPG_122
2. ALAALAr (rxn38070_c), EC 6.3.2.4
   2 D-Alanine + ATP => Ala-Ala + ADP + Phosphate + H+  (cytosol)
   Genes: pmz:HMPREF0659_A6205 or hhy:Halhy_2387

dTDP-3-acetamido-alpha-D-fucose biosynthesis
1. Dtdp-3-Amino-3,6-Dideoxy-Alpha-D-Galactopyranose:2-Oxoglutarate Aminotransferase (rxn16665_c), EC 2.6.1.90
   2-Oxoglutarate + dTDP-3-amino-3,6-dideoxy-alpha-D-galactopyranose <=> TDP-3-keto-6-deoxy--alphaD-galactose + L-Glutamate  (cytosol)
   Genes: ag:AAS55722
2. Dtdp-4-Dehydro-6-Deoxy-Alpha-D-Glucopyranose:Dtdp-3-Dehydro-6-Deoxy-Alpha-D-Galactopyranose Isomerase (rxn16742_c), EC 5.3.2.3
   dTDP-4-oxo-6-deoxy-D-glucose <=> TDP-3-keto-6-deoxy--alphaD-galactose  (cytosol)
   Genes: ag:AAS55720

Valine, leucine and isoleucine biosynthesis
1. 2-Isopropylmalate Synthase (rxn30151_c), EC 2.3.3.13, 4.1.3.12
   Acetyl-CoA + 3-Methyl-2-oxobutanoate + H2O => CoA + 2-Isopropylmalate + H+  (cytosol)
   Genes: acel:acsn021_37080

Cyanoamino acid metabolism
1. (R)-Prunasin beta-D-glucohydrolase (rxn15343_c), EC 3.2.1.118
   H2O + (R)-Prunasin <=> Mandelonitrile + ALPHA-D-GLUCOSE  (cytosol)
   Genes: pmz:HMPREF0659_A6561 or boa:Bovatus_01321
2. amygdalin beta-glucosidase (rxn15387_c), EC 3.2.1.117
   (R)-Prunasin + ALPHA-D-GLUCOSE <=> (R)-Amygdalin + H2O  (cytosol)
   Genes: pmz:HMPREF0659_A6561 or boa:Bovatus_01321

Phenylpropanoid biosynthesis
1. Beta-D-Glucosyl-2-Coumarinate Glucohydrolase (rxn33569_c), EC 3.2.1.21
   beta-D-Glucosyl-2-coumarinate + H2O <=> 2-Coumarinate + beta-D-Glucose  (cytosol)
   Genes: pmz:HMPREF0659_A6561 or boa:Bovatus_01321
2. S-Adenosyl-L-Methionine:Caffeoyl-Coa 3-O-Methyltransferase (rxn33703_c), EC 2.1.1.104
   5-Hydroxyferuloyl-CoA + S-Adenosyl-L-methionine <=> Sinapoyl-CoA + S-Adenosyl-homocysteine + H+  (cytosol)
   Genes: pmz:HMPREF0659_A6336

enterobacterial common antigen biosynthesis
1. Udp-N-Acetyl-D-Glucosamine:Undecaprenyl-Phosphate N-Acetyl-D-Glucosamine Phosphotransferase (rxn08040_c), EC 2.7.8.33
   Undecaprenylphosphate + UDP-N-acetylglucosamine <=> UMP + Undecaprenyl diphospho N-acetyl-glucosamine  (cytosol)
   Genes: ffa:FFWV33_16615 or pmz:HMPREF0659_A6458 or gur:Gura_3046

pyruvate fermentation to acetate and lactate I
1. Pyruvate Dehydrogenase (rxn30418_c), EC 1.2.1.-, 1.2.1.M10, 1.2.4.1
   NAD + CoA + Pyruvate <=> NADH + CO2 + Acetyl-CoA  (cytosol)
   Genes: pmz:HMPREF0659_A6708

superpathway of cytosolic glycolysis (plants), pyruvate dehydrogenase and TCA cycle
1. 2-Oxoglutarate dehydrogenase complex (rxn17745_c), EC 1.2.1.M9, 1.2.4.2, 1.8.1.4
   NAD + CoA + 2-Oxoglutarate <=> Succinyl-CoA + NADH + CO2  (cytosol)
   Genes: pmz:HMPREF0659_A6708

N-Glycan biosynthesis
1. Dolichyl-phosphate beta-glucosyltransferase (rxn31867_c), EC 2.4.1.117
   Dolichyl phosphate + UDP-glucose + H+ <=> Dolichyl beta-D-glucosyl phosphate + UDP  (cytosol)
   Genes: gbm:Gbem_1049
2. GDPmannose:dolichyl-phosphate O-beta-D-mannosyltransferase (rxn05918_c), EC 2.4.1.83
   H+ + GDP-mannose + Dolichyl phosphate <=> Dolichyl phosphate D-mannose + GDP  (cytosol)
   Genes: pmz:HMPREF0659_A6003

Biosynthesis of ansamycins
1. 1-deoxy-1-imino-D-erythrose 4-phosphate synthase (rxn38499_c), EC 2.2.1.1
   Aminofructose 6-phosphate + ribose-5-phosphate <=> Iminoerythrose 4-phosphate + Sedoheptulose7-phosphate  (cytosol)
   Genes: pmz:HMPREF0659_A6472

Carbon fixation in photosynthetic organisms
1. Transketolase, Putative (rxn31366_c), EC 2.2.1.1
   D-fructose-6-phosphate + Glyceraldehyde3-phosphate <=> D-Erythrose4-phosphate + D-Xylulose5-phosphate  (cytosol)
   Genes: pmz:HMPREF0659_A6472
2. Sedoheptulose 1,7-Bisphosphate D-Glyceraldehyde-3-Phosphate-Lyase (rxn31868_c), EC 4.1.2.-, 4.1.2.13
   Glycerone-phosphate + D-Erythrose4-phosphate <=> Sedoheptulose 1,7-bisphosphate  (cytosol)
   Genes: pmz:HMPREF0659_A5379

Styrene degradation
1. rxn03704 (rxn03704_c), EC 1.13.11.2
   3-Vinylcatechol + O2 => 2-Hydroxy-6-oxoocta-2,4,7-trienoate + H+  (cytosol)
   Genes: sdj:NCTC13534_00262
2. Acrylamidase (rxn38278_c), EC 3.5.1.4
   Acrylamide + H2O => Acrylate + NH3  (cytosol)
   Genes: lagg:B0E33_10030

Xylene degradation
1. 4-Methylcatechol:oxygen 2,3-oxidoreductase(decyclizing) (rxn03607_c), EC 1.13.11.2
   4-Methylcatechol + O2 => 2-Hydroxy-5-methyl-cis,cis-muconic semialdehyde + H+  (cytosol)
   Genes: sdj:NCTC13534_00262
2. 3-Methylcatechol:oxygen 2,3-oxidoreductase(decyclizing) (rxn02861_c), EC 1.13.11.2
   3-Methylcatechol + O2 => 2-Hydroxy-6-oxo-hept-2,4-dienoate + H+  (cytosol)
   Genes: sdj:NCTC13534_00262

Tryptophan metabolism
1. Indole Acetamide Hydrolase (rxn38702_c), EC 3.5.1.4
   Indole-3-acetamide + H2O => Indoleacetate + NH3  (cytosol)
   Genes: lagg:B0E33_10030

Aminobenzoate degradation
1. Acylamide aminohydrolase (rxn03869_c), EC 3.5.1.4
   Benzamide + H2O => Benzoate + NH3  (cytosol)
   Genes: lagg:B0E33_10030
2. vanillin:NAD oxidoreductase (rxn03969_c), EC 1.2.1.67
   Vanillin + H2O + NAD <=> Vanillate + NADH + 2 H+  (cytosol)
   Genes: pstg:E8M01_18255

Taurine and hypotaurine metabolism
1. Acetyl-Coa:Phosphate Acetyltransferase (rxn34298_c), EC 2.3.1.8
   Phosphate + Acetyl-CoA <=> Acetylphosphate + CoA  (cytosol)
   Genes: pmz:HMPREF0659_A6214
2. Acetate Kinase (Ec:2.7.2.1) (rxn34299_c), EC 2.7.2.15
   Acetate + ATP <=> ADP + Acetylphosphate  (cytosol)
   Genes: pmz:HMPREF0659_A6215

nylon-6 oligomer degradation
1. N-(6-Aminohexanoyl)-6-aminohexanoate amidohydrolase (rxn00044_c), EC 3.5.1.46
   N-(6-Aminohexanoyl)-6-aminohexanoate + H2O <=> 2 Epsilcapramine  (cytosol)
   Genes: ag:BAA05087

Limonene and pinene degradation
1. Perillyl-alcohol:NAD+ oxidoreductase (rxn02772_c), EC 1.1.1.144
   Perillyl alcohol + NAD <=> Perillaldehyde + NADH + H+  (cytosol)
   Genes: ag:AAC25032

Tyrosine metabolism
1. 3-Fumarylpyruvate Fumarylhydrolase (rxn00801_c), EC 3.7.1.-, 3.7.1.20, 3.7.1.5
   3-Fumarylpyruvate + H2O => Pyruvate + H+ + Fumarate  (cytosol)
   Genes: bfb:VU15_18020
2. 3,4-Dihydroxyphenylglycolaldehyde Reductase (rxn38318_c), EC 1.1.1.1
   3,4-Dihydroxymandelaldehyde + NADH + H+ <=> 3,4-Dihydroxyphenylethyleneglycol + NAD  (cytosol)
   Genes: efa:EF0111

Butirosin and neomycin biosynthesis
1. FMNH2:NAD+ oxidoreductase (rxn03974_c), EC 1.5.1.-, 1.5.1.29, 1.5.1.39
   FMNH2 + NAD <=> NADH + FMN + H+  (cytosol)
   Genes: mpi:Mpet_2012 or pje:CRM71_14205
2. FMN reductase (rxn13939_c), EC 1.5.1.-, 1.5.1.29, 1.5.1.38
   NADPH + FMN + H+ <=> NADP + FMNH2  (cytosol)
   Genes: mpi:Mpet_2012 or pje:CRM71_14205

Chloroalkane and chloroalkene degradation
1. Reduced Ferredoxin:Acetylene Oxidoreductase (Atp-Hydrolysing) (rxn06926_c), EC 1.18.6.1
   Ethyne + H2O + ATP + H+ + Reducedferredoxin <=> Ethylene + ADP + Phosphate + Oxidizedferredoxin  (cytosol)
   Genes: cki:Calkr_1798
2. cis-3-Chloro-2-propene-1-ol:NAD+ oxidoreductase (rxn14089_c), EC 1.1.1.1
   cis-3-Chloro-2-propene-1-ol + NAD <=> cis-3-Chloroallyl aldehyde + NADH + H+  (cytosol)
   Genes: efa:EF0111

Glycosphingolipid biosynthesis - ganglio series
1. N-Acetyl-D-galactosaminyl-(N-acetylneuraminyl)-D-galactosyl-D- glucosylceramide N-acetylhexosaminohydrolase (rxn15478_c), EC 3.2.1.52
   GM2 + H2O <=> N-Acetyl-beta-D-galactosamine + GM3  (cytosol)
   Genes: pmz:HMPREF0659_A6443 or aswu:HUW51_05890 or pmz:HMPREF0659_A7194 or srq:SR187_6835 or gdj:Gdia_1396 or pmz:HMPREF0659_A5457 or stv:V470_10735 or alq:C7Y71_007030

Clavulanic acid biosynthesis
1. clavulanate:NADP+ oxidoreductase (rxn14321_c)
   Clavulanate-9-aldehyde + NADPH + H+ <=> Clavulanate + NADP  (cytosol)
   Genes: sclf:BB341_07840

Zeatin biosynthesis
1. delta2-isopentenyl-diphosphate:tRNA isopentenyltransferase (rxn14073_c), EC 2.5.1.75
   tRNA + DMAPP <=> tRNA containing 6-isopentenyladenosine + PPi  (cytosol)
   Genes: pmz:HMPREF0659_A5934 or pmz:HMPREF0659_A5824

molybdenum cofactor biosynthesis
1. Adenylyl-Molybdopterin:Molybdate Molybdate Transferase (Amp-Forming) (rxn16583_c), EC 2.10.1.1
   Molybdate + 5'-O-{[({[(5aR,8R,9aR)-2-amino-4-oxo-6-sulfanyl-7-sulfido-3,5,5a,8,9a,10-hexahydro-4H-pyrano[3,2-g]pteridin-8-yl]methoxy}phosphinato)oxy]phosphinato}adenosine + H+ <=> Mo-molybdopterin + H2O + AMP  (cytosol)
   Genes: aai:AARI_04680 or iva:Isova_2221

Fluorobenzoate degradation
1. 5-fluoromuconolactone lactonohydrolase (rxn07908_c), EC 3.1.1.45
   5-Fluoromuconolactone + H2O <=> F- + 2 H+ + Maleylacetate  (cytosol)
   Genes: thc:TCCBUS3UF1_17280
2. 4-fluoromuconolactone lactonohydrolase (rxn07909_c), EC 3.1.1.45
   4-Fluoromuconolactone + H2O <=> 2 H+ + F- + Maleylacetate  (cytosol)
   Genes: thc:TCCBUS3UF1_17280

Arachidonic acid metabolism
1. Glutathione: 15-HPETE oxidoreductase (rxn04841_c), EC 1.11.1.9
   2 GSH + 15(S)-HPETE => Oxidized glutathione + 15(S)-HETE + H2O  (cytosol)
   Genes: pmz:HMPREF0659_A5081 or pmz:HMPREF0659_A5940 or pmz:HMPREF0659_A6901
2. Glutathione: 5-HPETE oxidoreductase (rxn04840_c), EC 1.11.1.9
   5(S)-HPETE + 2 GSH => 5-HETE + H2O + Oxidized glutathione  (cytosol)
   Genes: pmz:HMPREF0659_A5081 or pmz:HMPREF0659_A5940 or pmz:HMPREF0659_A6901

Ether lipid metabolism
1. R07385 (rxn33140_c), EC 3.1.4.4
   Plasmenylethanolamine + H2O <=> 2-Acyl-1-(1-alkenyl)-sn-glycero-3-phosphate + H+ + Aminoethanol  (cytosol)
   Genes: tam:Theam_0652

beta-alanine biosynthesis II
1. Propionate--Coa Ligase (rxn28089_c), EC 6.2.1.1, 6.2.1.17
   ATP + CoA + Propionate => PPi + AMP + H+ + Propionyl-CoA  (cytosol)
   Genes: pmz:HMPREF0659_A6199 or rch:RUM_09930

Steroid degradation
1. androstenedione:acceptor Delta1-oxidoreductase (rxn16722_c), EC 1.3.99.4
   Androstenedione + A <=> 1,4-Androstadiene-3,17-dione + AH2  (cytosol)
   Genes: ded:DHBDCA_p2416

Lipoic acid metabolism
1. lipoyl-[acp]:protein N6-lipoyltransferase (rxn07583_c), EC 2.3.1.181
   Apoprotein + Lipoyl-ACP <=> H+ + ACP + Protein N6-(lipoyl)lysine  (cytosol)
   Genes: pgn:PGN_1131
2. octanoyl-[acp]:protein N6-octanoyltransferase (rxn07580_c), EC 2.3.1.181
   Apoprotein + Octanoyl-ACP <=> Protein N6-(octanoyl)lysine + H+ + ACP  (cytosol)
   Genes: pgn:PGN_1131

Carotenoid biosynthesis
1. 4,4'-diaponeurosporenoate glucosyltransferase (rxn07470_c), EC 2.4.1.-
   4,4'-Diaponeurosporenic acid => Glycosyl-4,4'-diaponeurosporenoate  (cytosol)
   Genes: crn:CAR_c19200

Fatty acid elongation
1. (3R)-3-Hydroxyacyl-CoA:NADP+ oxidoreductase (rxn06038_c), EC 1.1.1.330, 1.1.1.36
   (R)-3-Hydroxyacyl-CoA + NADP <=> 3-Oxoacyl-CoA + NADPH + H+  (cytosol)
   Genes: fli:Fleli_3186

cyanate degradation
1. Carbonic acid hydro-lyase (rxn37640_c), EC 4.2.1.1
   H+ + H2CO3 <=> H2O + CO2  (cytosol)
   Genes: pmz:HMPREF0659_A6619

C5-Branched dibasic acid metabolism
1. Itaconate--CoA ligase (ADP-forming) (rxn30152_c), EC 6.2.1.5
   Itaconate + ATP + CoA <=> Itaconyl-CoA + ADP + Phosphate  (cytosol)
   Genes: pmz:HMPREF0659_A5761 or pmz:HMPREF0659_A5760

superpathway of seleno-compound metabolism
1. O3-Acetyl-L-serine acetate-lyase (adding hydrogen sulfide) (rxn35480_c), EC 2.5.1.47
   O-Acetyl-L-serine + Selenide <=> Acetate + Selenocysteine  (cytosol)
   Genes: pmz:HMPREF0659_A6111 or pfla:Pflav_073950

Biosynthesis of unsaturated fatty acids
1. rxn07573 (rxn07573_c), EC 1.1.1.-
   3-Oxostearoyl-CoA + NADPH + H+ <=> 3-Hydroxystearoyl-CoA + NADP  (cytosol)
   Genes: mba:Mbar_A2512 or pmz:HMPREF0659_A6739

Metabolism of xenobiotics by cytochrome P450
1. Trichloroethanol:NAD+ oxidoreductase (rxn32682_c), EC 1.1.1.1
   Chloral hydrate + NADH + H+ <=> Trichloroethanol + H2O + NAD  (cytosol)
   Genes: efa:EF0111

Naphthalene degradation
1. Alcohol:Nad+ Oxidoreductase (rxn31891_c), EC 1.1.1.1
   (2-Naphthyl)methanol + NAD <=> 2-Naphthaldehyde + NADH + H+  (cytosol)
   Genes: efa:EF0111
2. 1-Hydroxymethylnaphthalene:Nad+ Oxidoreductase (rxn04726_c), EC 1.1.1.1
   1-Naphthalenemethanol + NAD <=> 1-Naphthaldehyde + NADH + H+  (cytosol)
   Genes: efa:EF0111

Retinol metabolism
1. Retinol Dehydrogenase (rxn32074_c), EC 1.1.1.1, 1.1.1.105
   Retinol + NAD <=> Retinal + NADH + H+  (cytosol)
   Genes: efa:EF0111

Ascorbate and aldarate metabolism
1. L-Gulono-1,4-lactone lactonohydrolase (rxn32924_c), EC 3.1.1.17, 3.1.1.25
   L-Gulonolactone + H2O <=> Gulonate + H+  (cytosol)
   Genes: add:HUW48_06260

Caprolactam degradation
1. epsilon-Caprolactone lactonohydrolase (rxn02663_c), EC 3.1.1.-, 3.1.1.17
   2-Oxepanone + H2O => 6-Hydroxyhexanoate + H+  (cytosol)
   Genes: add:HUW48_06260

Rapoport-Luebering glycolytic shunt
1. Mipp1 (rxn21401_c), EC 3.1.3.80
   DPG + H2O <=> Phosphate + 2-Phospho-D-glycerate  (cytosol)
   Genes: fpp:FPB0191_00112

Biosynthesis of vancomycin group antibiotics
1. rxn04482 (rxn04482_c)
   (S)-4-Hydroxymandelate + FMN <=> 4-Hydroxybenzoylformate + FMNH2  (cytosol)
   Genes: pmz:HMPREF0659_A6324

Phosphonate and phosphinate metabolism
1. Phosphonoacetate phosphonohydrolase (rxn00228_c), EC 3.11.1.2
   Fosfonet + H2O => Phosphate + Acetate + H+  (cytosol)
   Genes: sphx:E5675_16840

Kdo transfer to lipid IVA III (Chlamydia)
1. Cmp-3-Deoxy-D-Manno-Oct-2-Ulosonate:(Kdo)2-Lipid Iva 3-Deoxy-D-Manno-Oct-2-Ulosonate Transferase [(2->8) Glycosidic Bond-Forming] (rxn16607_c), EC 2.4.99.14
   CMP-KDO + kdo2-lipid iva <=> Kdo3-lipid IVA + CMP + H+  (cytosol)
   Genes: pmz:HMPREF0659_A5277

superpathway of (Kdo)2-lipid A biosynthesis
1. D-Arabinose-5-Phosphate Aldose-Ketose-Isomerase (rxn32044_c), EC 5.3.1.13
   D-Ribulose5-phosphate <=> D-Arabinose5-phosphate  (cytosol)
   Genes: pmz:HMPREF0659_A5655

L-phenylalanine degradation III
1. rxn48224_c
   L-Alanine => Pyruvate + L-Phenylalanine  (cytosol)

lovastatin biosynthesis
1. Acyl-Coa:Malonyl-Coa C-Acyltransferase (Decarboxylating, Oxoacyl- And Enoyl-Reducing, Thioester-Hydrolysing) (rxn07217_c), EC 2.3.1.161
   11 NADPH + S-Adenosyl-L-methionine + Acetyl-CoA + 18 H+ + 8 Malonyl-CoA => Dihydromonacolin L + 6 H2O + 11 NADP + 9 CoA + 8 CO2 + S-Adenosyl-homocysteine  (cytosol)

Steroid biosynthesis
1. (S)-2,3-Epoxysqualene mutase (cyclizing, cycloartenol-forming) (rxn02291_c), EC 5.4.99.8
   Squalene 2,3-oxide <=> Cycloartenol  (cytosol)

L-tyrosine degradation III
1. rxn45449_c
   L-Alanine => Pyruvate + L-Tyrosine  (cytosol)

superpathway of L-arginine, putrescine, and 4-aminobutanoate degradation
1. rxn41010_c, EC 6.3.1.11
   ATP + L-Glutamate + Putrescine => ADP + Phosphate + H+  (cytosol)

Lysine degradation
1. rxn11598 (rxn11598_c), EC 3.4.-.-
   N6,N6,N6-Trimethyl-L-lysine + 2 Protein <=> 2 H2O + Protein N6,N6,N6-trimethyl-L-lysine  (cytosol)
2. Lysine Decarboxylase (rxn20057_c), EC 4.1.1.18
   L-Lysine + H+ => CO2 + Cadaverine  (cytosol)

lupanine biosynthesis
1. RXN-8688 (rxn25073_c)
   4 Pyruvate + 3 Cadaverine <=> Aphylline + 3 H2O + 4 L-Alanine + H+  (cytosol)
2. RXN-8692 (rxn25075_c)
   Aphylline <=> Lupanine  (cytosol)

superpathway of coenzyme A biosynthesis III (mammals)
1. type III pantothenate kinase (rxn42076_c), EC 2.7.1.33
   ADP + H+ => ATP + PAN  (cytosol)

hydrogen sulfide biosynthesis II (mammalian)
1. rxn45238_c
   L-Cysteine <=> H2S + (2R)-2-azaniumyl-4-{[(2R)-2-azaniumyl-2-carboxylatoethyl]sulfanyl}butanoate  (cytosol)

superpathway of chorismate metabolism
1. rxn47399_c, EC 2.6.1.85
   L-Glutamate => L-Glutamine + Chorismate  (cytosol)

nitrogen fixation I (ferredoxin)
1. NITROGENASE-RXN (rxn20289_c), EC 1.18.6.1
   8 Reduced-ferredoxins + 16 H2O + 16 ATP + N2 <=> 8 Oxidized-ferredoxins + 16 ADP + 16 Phosphate + 2 NH3 + 6 H+ + H2  (cytosol)

1,3-propanediol biosynthesis (engineered)
1. D-glucose transport in via proton symport (rxn05573_c)
   D-Glucose [extracellular] + H+ [extracellular] <=> D-Glucose [cytosol] + H+ [cytosol]